Terpenoid backbone biosynthesis in Loigolactobacillus coryniformis
Subsystem of Lactobacillus coryniformis subsp. coryniformis strain CRL 1001 (Tjmoutinho/Lactobacillus), a genome-scale metabolic model of Loigolactobacillus coryniformis. It holds 9 reactions and 17 genes.
The model file names no subsystems; reactions are grouped by the subsystem or pathway that their identifiers have in BiGG, VMH, KEGG or MetaCyc, so a group may be only a fragment of its pathway.

1. ATP:(R)-mevalonate 5-phosphotransferase, EC 2.7.1.36
   ATP + Mevalonic acid <=> ADP + H+ + 5-phosphomevalonate  (cytosol)
   Genes: 115541_._4_._peg_._2722 or (115541_._4_._peg_._2970 or 115541_._4_._peg_._2971 or 115541_._4_._peg_._2972)

2. ATP:(R)-5-phosphomevalonate phosphotransferase, EC 2.7.4.2
   ATP + H+ + 5-phosphomevalonate <=> ADP + 5-diphosphomevalonate  (cytosol)
   Genes: 115541_._4_._peg_._2718 or 115541_._4_._peg_._2719

3. ATP:(R)-5-diphosphomevalonate carboxy-lyase (adding ATP; isopentenyl-diphosphate-forming), EC 4.1.1.33
   ATP + 5-diphosphomevalonate => ADP + Phosphate + CO2 + Isopentenyldiphosphate  (cytosol)
   Genes: 115541_._4_._peg_._2720 or 115541_._4_._peg_._2721

4. trans,trans-Farnesyl-diphosphate:isopentenyl-diphosphate farnesyltranstransferase, EC 2.5.1.29
   Isopentenyldiphosphate + Farnesyldiphosphate => PPi + H+ + Geranylgeranyl diphosphate  (cytosol)
   Genes: (115541_._4_._peg_._1408 or 115541_._4_._peg_._2190 or 115541_._4_._peg_._2191 or 115541_._4_._peg_._2192) or 115541_._4_._peg_._2189

5. Isopentenyl-diphosphate delta3-delta2-isomerase, EC 5.3.3.2
   Isopentenyldiphosphate <=> DMAPP  (cytosol)
   Genes: 115541_._4_._peg_._2717

6. Dimethylallyl-diphosphate:isopentenyl-diphosphate, EC 2.5.1.1
   Isopentenyldiphosphate + DMAPP => PPi + H+ + Geranyldiphosphate  (cytosol)
   Genes: 115541_._4_._peg_._1071

7. Geranyl-diphosphate:isopentenyl-diphosphate geranyltrans-transferase, EC 2.5.1.10
   Isopentenyldiphosphate + Geranyldiphosphate => PPi + H+ + Farnesyldiphosphate  (cytosol)
   Genes: 115541_._4_._peg_._1071 or 115541_._4_._peg_._1071

8. Undecaprenyl diphosphate synthase, EC 2.5.1.31
   8 Isopentenyldiphosphate + Farnesyldiphosphate <=> 8 PPi + 8 H+ + Bactoprenyl diphosphate  (cytosol)
   Genes: 115541_._4_._peg_._2249

9. (R)-Mevalonate:NAD+ oxidoreductase (CoA-acetylating), EC 1.1.1.88
   2 NAD + CoA + Mevalonic acid <=> 2 NADH + 2 H+ + HMG-CoA  (cytosol)
   Genes: 115541_._4_._peg_._250